Organism: Saccharomyces cerevisiae S288C
Source: YMDB

## Reactions of these enzymes among the pathway's metabolites
1. PA(12:0/14:1(9Z)) + Hydrogen Ion + Cytidine triphosphate => Pyrophosphate + CDP-DG(12:0/14:1(9Z)); enzyme: Phosphatidate cytidylyltransferase (CDS1), Phosphatidate cytidylyltransferase, mitochondrial (TAM41)
2. CDP-DG(12:0/14:1(9Z)) + Glycerol 3-phosphate => PGP(16:0/16:0) + Hydrogen Ion + Cytidine monophosphate; enzyme: CDP-diacylglycerol--glycerol-3-phosphate 3-phosphatidyltransferase (PGS1)
3. PGP(16:0/16:0) + water => phosphate + PG(16:0/16:0); enzyme: Phosphatidylglycerophosphatase GEP4, mitochondrial (GEP4)
4. PG(16:0/16:0) + CDP-DG(14:1(9Z)/24:0) => Cytidine monophosphate + Hydrogen Ion + CL(12:0/14:1(9Z)/14:1(9Z)/24:0); enzyme: Cardiolipin synthase (CRD1)
5. CL(12:0/14:1(9Z)/14:1(9Z)/24:0) => 1-MLCL(0:0/12:0/14:1(9Z)/14:1(9Z)); enzyme: Cld1p (N1P9W4)
6. 2-MLCL(12:0/14:1(9Z)/14:1(9Z)/0:0) => CL(12:0/14:1(9Z)/14:1(9Z)/24:0); enzyme: Taz1p (N1NWI7)

## Proteins
Probable 1-acyl-sn-glycerol-3-phosphate acyltransferase (SLC1, YDL052C, P33333); Glycerol-3-phosphate O-acyltransferase 1 (GPT1, YBL011W, P32784); Glycerol-3-phosphate O-acyltransferase 2 (GPT2, YKR067W, P36148); Lysophospholipid acyltransferase (ALE1, YOR175C, Q08548); CDP-diacylglycerol--glycerol-3-phosphate 3-phosphatidyltransferase (PGS1, YCL004W, P25578); Phosphatidate cytidylyltransferase (CDS1, YBR029C, P38221); Cardiolipin synthase (CRD1, YDL142C, Q07560); Lipase 5 (TGL5, YOR081C, Q12043); Lipase 4 (TGL4, YKR089C, P36165); Phosphatidylglycerophosphatase GEP4, mitochondrial (GEP4, YHR100C, P38812); Taz1p (N1NWI7); Cld1p (N1P9W4); Mitochondrial distribution and morphology protein 35 (MDM35, YKL053C-A, O60200); Mitochondrial distribution and morphology protein 10 (MDM10, YAL010C, P18409); Maintenance of mitochondrial morphology protein 1 (MMM1, YLL006W, P41800); Mitochondrial distribution and morphology protein 34 (MDM34, YGL219C, P53083); Phosphatidate cytidylyltransferase, mitochondrial (TAM41, YGR046W, P53230); Protein UPS1, mitochondrial (UPS1, YLR193C, Q05776); Lysophosphatidic acid:oleoyl-CoA acyltransferase 1 (LOA1, YPR139C, Q06508); Mitochondrial distribution and morphology protein 12 (MDM12, YOL009C, Q92328)

## Metabolites
Coenzyme A; Glycerol 3-phosphate; Pyrophosphate; LPA(16:0/0:0); Cytidine triphosphate; Palmityl-CoA; Dihydroxyacetone phosphate; Cytidine monophosphate; NADPH; NADP; hexadec-2-enoyl-CoA; palmitoyl-CoA; hydron; water; phosphate; PA(16:0/16:1(9Z)); CL(12:0/14:1(9Z)/14:1(9Z)/24:0); 1-MLCL(0:0/12:0/14:1(9Z)/14:1(9Z)); 2-MLCL(12:0/14:1(9Z)/14:1(9Z)/0:0); CDP-DG(12:0/14:1(9Z)); CDP-DG(14:1(9Z)/24:0); PA(12:0/14:1(9Z)); PGP(16:0/16:0); PG(16:0/16:0); Glycerone phosphate

Pathway: Cardiolipin Biosynthesis CL(12:0/14:1(9Z)/14:1(9Z)/24:0) (PW006602)